One subsystem of Path2Models BMID000000140897, a genome-scale metabolic model of Staphylococcus aureus subsp. aureus USA300_FPR3757: 18 reactions and 17 genes.
The model assigns no subsystems; reactions are grouped by the KEGG pathway of their KEGG reaction, so a group may be only a fragment of its pathway. Arrows are two-way because the pipeline did not curate directions.

- H2O + sn-glycero-3-phosphoethanolamine zwitterion <=> H(+) + ethanolamine + sn-glycerol 3-phosphate(2-) in the intracellular. sn-Glycero-3-phosphoethanolamine glycerophosphohydrolase (EC 3.1.4.2, 3.1.4.46), encoded by SAUSA300_0030 or SAUSA300_0222 or SAUSA300_0862 or SAUSA300_1020 or SAUSA300_1667.
- CoA + 1-acyl-sn-glycerol 3-phosphate <=> acyl-CoA + sn-glycerol 3-phosphate(2-) in the intracellular. acyl-CoA:sn-glycerol-3-phosphate 1-O-acyltransferase (EC 2.3.1.15), encoded by SAUSA300_1122 or SAUSA300_1249.
- a 1,2-diacylglycerol-3-phosphate + CoA <=> 1-acyl-sn-glycerol 3-phosphate + acyl-CoA in the intracellular. acyl-CoA:1-acyl-sn-glycerol-3-phosphate 2-O-acyltransferase (EC 2.3.1.51), encoded by SAUSA300_1673.
- H2O + sn-glycerol 3-phosphate(2-) <=> H(+) + 1,2-diacyl-sn-glycerol + sn-glycerol 3-phosphate(2-) in the intracellular. Phosphatidylglycerol cholinephosphohydrolase (EC 3.1.4.3), encoded by SAUSA300_1973.
- H(+) + a 1,2-diacylglycerol-3-phosphate + ADP <=> ATP + 1,2-diacyl-sn-glycerol in the intracellular. ATP:1,2-diacylglycerol 3-phosphotransferase (EC 2.7.1.107), encoded by SAUSA300_1529.
- H(+) + choline phosphate + 1,2-diacyl-sn-glycerol <=> a 1,2-diacyl-sn-glycero-3-phosphocholine + H2O in the intracellular. Phosphatidylcholine cholinephosphohydrolase (EC 3.1.4.3), encoded by SAUSA300_1973.
- H2O + sn-glycero-3-phosphoethanolamine zwitterion <=> phosphoethanolamine + 1,2-diacyl-sn-glycerol in the intracellular. Phosphatidylethanolamine ethanolaminephosphohydrolase (EC 3.1.4.3), encoded by SAUSA300_1973.
- 1,2-diacyl-sn-glycerol + phosphate <=> a 1,2-diacylglycerol-3-phosphate + H2O in the intracellular. 1,2-diacyl-sn-glycerol 3-phosphate phosphohydrolase (EC 3.1.3.4, 3.1.3.81), encoded by SAUSA300_1529.
- H(+) + diphosphate(3-) + a CDP-diacylglycerol <=> H(+) + a 1,2-diacylglycerol-3-phosphate + CTP(3-) in the intracellular. CTP:phosphatidate cytidyltransferase (EC 2.7.7.41), encoded by SAUSA300_1154.
- H(+) + a 1,2-diacylglycerol-3-phosphate + CDP <=> 1,2-diacyl-sn-glycerol + CTP(3-) in the intracellular. CTP:1,2-diacyl-sn-glycerol 3-phosphotransferase (EC 2.7.1.174), encoded by SAUSA300_1529.
- H(+) + diphosphate(3-) + CDP-glycerol(2-) <=> H(+) + CTP(3-) + sn-glycerol 3-phosphate(2-) in the intracellular. CTP:sn-glycerol-3-phosphate cytidylyltransferase (EC 2.7.7.39), encoded by SAUSA300_0628.
- H(+) + NADH(2-) + glycerone phosphate <=> sn-glycerol 3-phosphate(2-) + NAD(+) in the intracellular. sn-Glycerol-3-phosphate:NAD+ 2-oxidoreductase (EC 1.1.1.261, 1.1.1.8, 1.1.1.94), encoded by SAUSA300_1363.
- H(+) + NADPH + glycerone phosphate <=> NADP(+) + sn-glycerol 3-phosphate(2-) in the intracellular. sn-Glycerol-3-phosphate:NADP+ 2-oxidoreductase (EC 1.1.1.261, 1.1.1.94), encoded by SAUSA300_1363.
- H(+) + sn-glycerol 3-phosphate(2-) + FAD <=> H(+) + FADH2 + glycerone phosphate in the intracellular. sn-Glycerol-3-phosphate:(acceptor) 2-oxidoreductase (EC 1.1.5.3, 1.1.99.5), encoded by SAUSA300_1193.
- H2O + L-alpha-glycerophosphocholine <=> H(+) + sn-glycerol 3-phosphate(2-) + choline in the intracellular. sn-Glycero-3-phosphocholine glycerophosphohydrolase (EC 3.1.4.2, 3.1.4.46), encoded by SAUSA300_0030 or SAUSA300_0222 or SAUSA300_0862 or SAUSA300_1020 or SAUSA300_1667.
- H(+) + CMP + 3-(3-sn-phosphatidyl)-sn-glycerol 1-phosphate <=> a CDP-diacylglycerol + sn-glycerol 3-phosphate(2-) in the intracellular. CDP-diacylglycerol:sn-glycerol-3-phosphate 3-phosphatidyltransferase (EC 2.7.8.5), encoded by SAUSA300_1176.
- H(+) + CMP + a cardiolipin <=> a CDP-diacylglycerol + sn-glycerol 3-phosphate(2-) in the intracellular. CDP-diacylglycerol:phosphatidylglycerol 3-phosphatidyltransferase (EC 2.7.8.-, 2.7.8.5), encoded by SAUSA300_1216 or SAUSA300_2044.
- alditol + a cardiolipin <=> 2 sn-glycerol 3-phosphate(2-) in the intracellular. R07390 (EC 2.7.8.-), encoded by SAUSA300_1216 or SAUSA300_2044.

Subsystem: Glycerophospholipid metabolism